Organism: Saccharomyces cerevisiae
Category: Metabolite Pathway / Metabolic

## Description
The biosynthesis of cardiolipin (CL) begins in the endoplasmic reticulum. Glycerone phosphate interacts with an NADPH resulting in the release of NADP and glycerol 3-phosphate. Glycerol 3-phosphate reacts with glycerol-3-phosphate O-acyltransferase resulting in the release of 1-acyl-sn-glycerol 3-phosphate (lysophosphatidic acid or LysoPA). The resulting compound reacts with an acyl-CoA via lysophosphatidate acyltransferase, resulting in the release of a phosphatidic acid (PA or 1,2-diacyl-sn-glycerol 3-phosphate). Phosphatidic acid is transported to the mitochondrial outer membrane. Once in, it gets transported into the mitochondrial inner membrane. The phosphatidic acid reacts with cytidine triphosphate through a phosphatidate cytidyltransferase resulting in the release of a CDP-diacylglycerol (CDP-DG). The resulting compound reacts with a glycerol 3-phosphate through a CDP-diacylglycerol-glycerol-3-phosphate 3-phosphatidyltransferase resulting in the release of cytidine monophosphate and phosphatidylglycerophosphate (PGP). PGP reacts with phosphatidylglycerophosphatase GEP4 resulting in the release of phosphatidylglycerol (PG). PG reacts with a CDP-DG through a cardiolipin synthase resulting in the release of CL and cytidine monophosphate. Cardiolipin remodelling begins with the removal of an acyl chain to form 1-monolysocardiolipin (1-MLCL) via the lipase Cld1p. This is followed by the enzyme Taz1p transferring an acyl chain from a phospholipid (e.g. phosphatidylcholine) to reform cardiolipin.

## Proteins
Glycerol-3-phosphate O-acyltransferase 2 (GPT2, P36148); Glycerol-3-phosphate O-acyltransferase 1 (SCT1, P32784); acyl-CoA:lyso-phospholipid acyltransferase (ALE1, Q08548); Probable 1-acyl-sn-glycerol-3-phosphate acyltransferase (SLC1, P33333); Lipase 4 (TGL4, P36165); Lysophosphatidic acid:oleoyl-CoA acyltransferase 1 (LOA1, Q06508); Lipase 5 (TGL5, Q12043); CDP-diacylglycerol--glycerol-3-phosphate 3-phosphatidyltransferase (PGS1, P25578); Phosphatidate cytidylyltransferase, mitochondrial (TAM41, P53230); Phosphatidylglycerophosphatase GEP4, mitochondrial (GEP4, P38812); Protein UPS1, mitochondrial (UPS1, Q05776); Mitochondrial distribution and morphology protein 34 (MDM34, P53083); Phosphatidate cytidylyltransferase (CDS1, P38221); Mitochondrial distribution and morphology protein 35 (MDM35, O60200); Maintenance of mitochondrial morphology protein 1 (MMM1, P41800); Mitochondrial distribution and morphology protein 10 (MDM10, P18409); Mitochondrial distribution and morphology protein 12 (MDM12, Q92328); Cardiolipin synthase (CMP-forming) (CRD1, Q07560); lipase Cldp1 (CENPK1137D_3078, N1P9W4); transacylase Taz1p (CENPK1137D_1833, N1NWI7)

## Metabolites
(2E)-Hexadecenoyl-CoA; 1-MLCL(0:0/10:0/14:1(9Z)/16:1(9Z)); 1-palmitoylglycerol 3-phosphate; 2-MLCL(10:0/14:1(9Z)/16:1(9Z)/0:0); CDP-DG(10:0/14:1(9Z)); CDP-DG(16:1(9Z)/24:1(11Z)); CL(10:0/14:1(9Z)/16:1(9Z)/24:1(11Z)); Coenzyme A; Cytidine monophosphate; Cytidine triphosphate; Glycerol 3-phosphate; Glycerone phosphate; Hydrogen Ion; NADP; NADPH; PA(10:0/14:1(9Z)); PG(16:0/16:0); PGP(16:0/16:0); Palmityl-CoA; Phosphate; Pyrophosphate; Water

## Reactions and transport
1. Hydrogen Ion + Glycerone phosphate + NADPH => NADP + Glycerol 3-phosphate
2. (2E)-Hexadecenoyl-CoA + Glycerol 3-phosphate => Coenzyme A + 1-palmitoylglycerol 3-phosphate; catalyst: Glycerol-3-phosphate O-acyltransferase (GPT2, SCT1)
3. Palmityl-CoA + 1-palmitoylglycerol 3-phosphate => Coenzyme A + PA(10:0/14:1(9Z)); catalyst: oleoyl-CoA: lysophosphatidate acyltransferase (LOA1, ALE1, TGL4, SLC1, TGL5)
4. Transport: PA(10:0/14:1(9Z)) [Endoplasmic Reticulum] => PA(10:0/14:1(9Z)) [Mitochondrial Outer Membrane]; transporter: ERMES COMPLEX (MMM1, MDM12, MDM10, MDM34)
5. Transport: PA(10:0/14:1(9Z)) [Mitochondrial Outer Membrane] => PA(10:0/14:1(9Z)) [Inner Membrane]; transporter: Ups1/Mdm35p heterodimer (UPS1, MDM35)
6. Cytidine triphosphate + PA(10:0/14:1(9Z)) + Hydrogen Ion => CDP-DG(10:0/14:1(9Z)) + Pyrophosphate; catalyst: Phosphatidate cytidylyltransferase (CDS1, TAM41); EC 2.7.7.41
7. CDP-DG(10:0/14:1(9Z)) + Glycerol 3-phosphate => Cytidine monophosphate + PGP(16:0/16:0) + Hydrogen Ion; catalyst: CDP-diacylglycerol--glycerol-3-phosphate 3-phosphatidyltransferase (PGS1); EC 2.7.8.5
8. Water + PGP(16:0/16:0) => PG(16:0/16:0) + Phosphate; catalyst: Phosphatidylglycerophosphatase GEP4, mitochondrial (GEP4); EC 3.1.3.27
9. PG(16:0/16:0) + CDP-DG(16:1(9Z)/24:1(11Z)) => Cytidine monophosphate + Hydrogen Ion + CL(10:0/14:1(9Z)/16:1(9Z)/24:1(11Z)); catalyst: Cardiolipin synthase (CMP-forming) (CRD1); EC 2.7.8.41
10. CL(10:0/14:1(9Z)/16:1(9Z)/24:1(11Z)) => CL(10:0/14:1(9Z)/16:1(9Z)/24:1(11Z)) (the change is not specified)
11. CL(10:0/14:1(9Z)/16:1(9Z)/24:1(11Z)) => 1-MLCL(0:0/10:0/14:1(9Z)/16:1(9Z)); catalyst: lipase Cldp1 (CENPK1137D_3078)
12. 1-MLCL(0:0/10:0/14:1(9Z)/16:1(9Z)) => 2-MLCL(10:0/14:1(9Z)/16:1(9Z)/0:0)
13. 2-MLCL(10:0/14:1(9Z)/16:1(9Z)/0:0) => 2-MLCL(10:0/14:1(9Z)/16:1(9Z)/0:0) (the change is not specified)
14. 2-MLCL(10:0/14:1(9Z)/16:1(9Z)/0:0) => CL(10:0/14:1(9Z)/16:1(9Z)/24:1(11Z)); catalyst: transacylase Taz1p (CENPK1137D_1833)

## References
PMID 8196651, PMID 7961476, PMID 15210723, PMID 7476212, PMID 8789261, PMID 9169874, PMID 11544256, PMID 8196765, PMID 24374639, PMID 7608137, PMID 1332308, PMID 8972579, PMID 8203164

Pathway: Cardiolipin Biosynthesis CL(10:0/14:1(9Z)/16:1(9Z)/24:1(11Z)) (SMP0003806, PW004604)